Cardiolipin Biosynthesis CL(i-13:0/a-13:0/i-24:0/a-15:0)[rac] (SMP0357790, PW363591)

Organism: Homo sapiens
Category: Metabolite Pathway / Metabolic

Summary:
Cardiolipin (CL) is an important component of the inner mitochondrial membrane where it constitutes about 20% of the total lipid composition. It is essential for the optimal function of numerous enzymes that are involved in mitochondrial energy metabolism (Wikipedia). Cardiolipin biosynthesis occurs mainly in the mitochondria, but there also exists an alternative synthesis route for CDP-diacylglycerol that takes place in the endoplasmic reticulum. This second route may supplement this pathway. All membrane-localized enzymes are coloured dark green in the image. First, dihydroxyacetone phosphate (or glycerone phosphate) from glycolysis is used by the cytosolic enzyme glycerol-3-phosphate dehydrogenase [NAD(+)] to synthesize sn-glycerol 3-phosphate. Second, the mitochondrial outer membrane enzyme glycerol-3-phosphate acyltransferase esterifies an acyl-group to the sn-1 position of sn-glycerol 3-phosphate to form 1-acyl-sn-glycerol 3-phosphate (lysophosphatidic acid or LPA). Third, the enzyme 1-acyl-sn-glycerol-3-phosphate acyltransferase converts LPA into phosphatidic acid (PA or 1,2-diacyl-sn-glycerol 3-phosphate) by esterifying an acyl-group to the sn-2 position of the glycerol backbone. PA is then transferred to the inner mitochondrial membrane to continue cardiolipin synthesis. Fourth, magnesium-dependent phosphatidate cytidylyltransferase catalyzes the conversion of PA into CDP-diacylglycerol. Fifth, CDP-diacylglycerol--glycerol-3-phosphate 3-phosphatidyltransferase synthesizes phosphatidylglycerophosphate (PGP). Sixth, phosphatidylglycerophosphatase and protein-tyrosine phosphatase dephosphorylates PGP to form phosphatidylglycerol (PG). Last, cardiolipin synthase catalyzes the synthesis of cardiolipin by transferring a phosphatidyl group from a second CDP-diacylglycerol to PG. It requires a divalent metal cation cofactor.

Proteins:
Glycerol-3-phosphate dehydrogenase [NAD(+)], cytoplasmic (GPD1, P21695); 1-Acyl-sn-glycerol-3-phosphate acyltransferase epsilon (AGPAT5, Q9NUQ2); Phosphatidate cytidylyltransferase 2 (CDS2, O95674); CDP-diacylglycerol--glycerol-3-phosphate 3-phosphatidyltransferase, mitochondrial (PGS1, Q32NB8); Phosphatidylglycerophosphatase and protein-tyrosine phosphatase 1 (PTPMT1, Q8WUK0); Cardiolipin synthase (CRLS1, Q9UJA2); Glycerol-3-phosphate acyltransferase

Genes in the diagram:
GPAM

Metabolites:
Anteisotridecanoyl-CoA; CDP-DG(i-13:0/a-13:0); CDP-DG(i-24:0/a-15:0); Coenzyme A; Cytidine monophosphate; Cytidine triphosphate; Dihydroxyacetone phosphate; Glycerol 3-phosphate; Hydrogen Ion; Isotridecanoyl-CoA; LysoPA(i-13:0/0:0); NAD; NADH; PA(i-13:0/a-13:0); PG(16:0/16:0); PGP(i-13:0/a-13:0); Phosphate; Pyrophosphate; Water

Reactions among these elements:
1. Dihydroxyacetone phosphate + NADH => Glycerol 3-phosphate + NAD; catalysed by Glycerol-3-phosphate dehydrogenase [NAD(+)], cytoplasmic (GPD1)
2. Isotridecanoyl-CoA + Glycerol 3-phosphate => Coenzyme A + LysoPA(i-13:0/0:0); catalysed by Glycerol-3-phosphate acyltransferase (GPAM)
3. LysoPA(i-13:0/0:0) + Anteisotridecanoyl-CoA => PA(i-13:0/a-13:0) + Coenzyme A; catalysed by 1-Acyl-sn-glycerol-3-phosphate acyltransferase epsilon (AGPAT5)
4. Cytidine triphosphate + PA(i-13:0/a-13:0) => Pyrophosphate + CDP-DG(i-13:0/a-13:0); catalysed by Phosphatidate cytidylyltransferase 2 (CDS2)
5. CDP-DG(i-13:0/a-13:0) + Glycerol 3-phosphate => PGP(i-13:0/a-13:0) + Cytidine monophosphate; catalysed by CDP-diacylglycerol--glycerol-3-phosphate 3-phosphatidyltransferase, mitochondrial (PGS1)

References:
PMID 16678169, PMID 21173190, PMID 22409430, PMID 16460752, PMID 24549054, PMID 7772607, PMID 14702039, PMID 17974005